Cofactor and Prosthetic Group Metabolism in an organism or community that the file does not name
Subsystem of SRR9220139.asm1 (Gibbons-Lab/2021_microbiome_course_data), a genome-scale metabolic model of an organism or community that the file does not name. It holds 22 reactions and 28 genes.
The model file names no subsystems; reactions are grouped by the subsystem or pathway that their identifiers have in BiGG, VMH, KEGG or MetaCyc, so a group may be only a fragment of its pathway.

- 2-Amino-4-hydroxy-6-(erythro-1,2,3-trihydroxypropyl)dihydropteridine triphosphate + 3 H2O => Dihydroneopterin + 2 H+ + 3 Phosphate in the cytosol. Alkaline phosphatase (Dihydroneopterin), encoded by k141_204_35.
- GTP + 3 H2O => 2 5 Diamino 6 hydroxy 4 5 phosphoribosylamino pyrimidine + Formate + 2 H+ + Diphosphate in the cytosol. GTP cyclohydrolase II, encoded by k141_55_32.
- ATP + GTP => AMP + Guanosine 3'-diphosphate 5'-triphosphate + H+ in the cytosol. ATP:GTP 3'-diphosphotransferase (EC 2.7.6.5), encoded by k141_95_47.
- 4-Amino-5-hydroxymethyl-2-methylpyrimidine + ATP => 4-Amino-2-methyl-5-phosphomethylpyrimidine + ADP + H+ in the cytosol. Hydroxymethylpyrimidine kinase (ATP), encoded by k141_251_6.
- 6-hydroxymethyl dihydropterin + ATP => 6-hydroxymethyl-dihydropterin pyrophosphate + AMP + H+ in the cytosol. 6-hydroxymethyl-dihydropterin pyrophosphokinase, encoded by k141_30_9.
- ATP + H+ + Lipoate => Lipoyl-AMP + Diphosphate in the cytosol. Lipoate-ATP adenylate transferase, encoded by k141_174_26.
- H2O + NMN => Phosphate + N Ribosylnicotinamide in the cytosol. Nicotinamide ribonucleotide phosphohydrolase, encoded by k141_76_46.
- Phosphate + N Ribosylnicotinamide <=> Nicotinamide + Alpha-D-Ribose 1-phosphate + H+ in the cytosol. Purine-nucleoside phosphorylase, encoded by k141_174_28.
- Nicotinate D-ribonucleoside + Phosphate <=> Nicotinate + Alpha-D-Ribose 1-phosphate + H+ in the cytosol. Nucleotide phosphatase, encoded by k141_174_28.
- Beta-Alanine + ATP + (R)-Pantoate => AMP + (R)-Pantothenate + Diphosphate + H+ in the cytosol. Pantothenate synthase, encoded by k141_237_3.
- D-4'-Phosphopantothenate + CTP + L-Cysteine => N-((R)-4-Phosphopantothenoyl)-L-cysteine + CMP + Diphosphate + H+ in the cytosol. Phosphopantothenate-cysteine ligase, encoded by k141_95_35.
- ATP + Pyridoxal => ADP + Pyridoxal 5'-phosphate + H+ in the cytosol. Pyridoxal kinase, encoded by k141_251_6.
- 4-(1-D-Ribitylamino)-5-aminouracil + 3,4-dihydroxy-2-butanone 4-phosphate => 6,7-Dimethyl-8-(1-D-ribityl)lumazine + 2 H2O + Phosphate in the cytosol. Riboflavin synthase, encoded by k141_188_5.
- Fe2+ + Staphyloferrin A <=> Iron bound extracellular staphyloferrin A in the extracellular space. Staphyloferrin A Mediated Iron Acquisition, encoded by k141_201_38 and k141_201_40 and k141_55_50.
- Fe2+ + Staphyloferrin B <=> Iron bound extracellular staphyloferrin B in the extracellular space. Staphyloferrin B Mediated Iron Acquisition, encoded by k141_201_38 and k141_201_40 and k141_55_50.
- 2 Superoxide anion + 2 H+ => Hydrogen peroxide + O2 in the cytosol. Superoxide dismutase, encoded by k141_76_9.
- Hydrogen peroxide + Reduced thioredoxin => 2 H2O + Oxidized thioredoxin in the cytosol. Hydrogen peroxide reductase (thioredoxin) (EC 1.11.1.15, 1.11.1.16), encoded by k141_115_16 or k141_118_19 or k141_201_22 or (k141_115_16 and k141_120_23) or (k141_115_16 and k141_201_22) or (k141_118_19 and k141_201_22) or (k141_120_23 and k141_210_16) or (k141_120_23 and k141_264_63) or (k141_115_16 and k141_201_21 and k141_201_22) or (k141_201_21 and k141_201_22 and k141_264_63).
- ATP + L-Cysteine + 1-deoxy-D-xylulose 5-phosphate + L-Tyrosine => 4-Hydroxy-benzyl alcohol + 4-Methyl-5-(2-phosphoethyl)-thiazole + L-Alanine + AMP + CO2 + H2O + Diphosphate + H+ in the cytosol. Thiazole phosphate synthesis, encoded by k141_264_9.
- 2 S-Adenosyl-L-methionine + Uroporphyrinogen III => 2 S-Adenosyl-L-homocysteine + Dihydrosirohydrochlorin + H+ in the cytosol. Uroporphyrinogen methyltransferase, encoded by k141_218_31.
- GcvH N6-(lipoyl)lysine + Glycine + H+ => CO2 + S-Aminomethyldihydrolipoylprotein (gcvH) in the cytosol. Glycine-cleavage complex, encoded by k141_124_22 and k141_124_23.
- S-Aminomethyldihydrolipoylprotein (gcvH) + 5,6,7,8-Tetrahydrofolate => Dihydrolipolprotein (gcvH) + 5,10-Methylenetetrahydrofolate + Ammonium in the cytosol. Glycine cleavage complex, encoded by k141_124_21 and k141_124_22.
- Dihydrolipolprotein (gcvH) + NAD+ <=> GcvH N6-(lipoyl)lysine + H+ + NADH in the cytosol. Glycine-cleavage complex, encoded by k141_124_22 and k141_237_21.